One subsystem of bin47.mdl (vicru93/Community-scale-metabolic-modelling-in-AD), a genome-scale metabolic model of an organism or community that the file does not name: 27 reactions and 1 gene.
The model file names no subsystems; reactions are grouped by the subsystem or pathway that their identifiers have in BiGG, VMH, KEGG or MetaCyc, so a group may be only a fragment of its pathway.

- H2O [cytosol] + ATP [cytosol] + Pb [cytosol] => ADP [cytosol] + Phosphate [cytosol] + H+ [cytosol] + Pb [extracellular space]. Lead (Pb+2) ABC transporter, encoded by bin47.fa_assembly.RAST.CDS.697.
- H+ [extracellular space] + Tetrathionate [extracellular space] <=> H+ [cytosol] + Tetrathionate [cytosol]. Tetrathionate transport in via proton symport, no gene assigned.
- Formate [extracellular space] + H+ [extracellular space] <=> Formate [cytosol] + H+ [cytosol]. formate transport in via proton symport, no gene assigned.
- Fumarate [cytosol] + H+ [cytosol] => H+ [extracellular space] + Fumarate [extracellular space]. Transport of dicarboxylates, extracellular (EC 2.A.56.-.-), no gene assigned.
- H+ [extracellular space] + 4-Hydroxybenzoate [extracellular space] => 4-Hydroxybenzoate [cytosol] + H+ [cytosol]. 4-Hydroxybenzoate transport via proton symport, no gene assigned.
- AMP [extracellular space] + H+ [extracellular space] => AMP [cytosol] + H+ [cytosol]. AMP transport in/out via proton symport, no gene assigned.
- H+ [extracellular space] + L-Threonine [extracellular space] => H+ [cytosol] + L-Threonine [cytosol]. THRt2, no gene assigned.
- H+ [cytosol] + 5-Methylthio-D-ribose [cytosol] => H+ [extracellular space] + 5-Methylthio-D-ribose [extracellular space]. 5-Methylthio-D-ribose transport in/out via proton symport, no gene assigned.
- GSH [extracellular space] + H+ [extracellular space] => GSH [cytosol] + H+ [cytosol]. Glutathione transport via proton symport, no gene assigned.
- H+ [extracellular space] + Citrate [extracellular space] + Co2+ [extracellular space] => H+ [cytosol] + Citrate [cytosol] + Co2+ [cytosol]. citrate transport in via Co complex, no gene assigned.
- H2O [cytosol] + ATP [cytosol] + L-Methionine [extracellular space] => ADP [cytosol] + Phosphate [cytosol] + L-Methionine [cytosol] + H+ [cytosol]. nonpolar-amino-acid-transporting ATPase (EC 3.6.3.22), no gene assigned.
- H2O [cytosol] + ATP [cytosol] + Zn2+ [extracellular space] => ADP [cytosol] + Phosphate [cytosol] + Zn2+ [cytosol] + H+ [cytosol]. zinc transport via ABC system (EC 3.A.1.15.-, 7.2.2.s), no gene assigned.
- H+ [extracellular space] + D-fructose-6-phosphate [extracellular space] => H+ [cytosol] + D-fructose-6-phosphate [cytosol]. D-Fructose 6-phosphate transport via proton symport, no gene assigned.
- H+ [extracellular space] + phosphoserine [extracellular space] => phosphoserine [cytosol] + H+ [cytosol]. O-Phospho-L-serine transport in via proton symport, no gene assigned.
- H+ [extracellular space] + Riboflavin [extracellular space] => H+ [cytosol] + Riboflavin [cytosol]. riboflavin transport in via proton symport, no gene assigned.
- L-Malate [extracellular space] + Na+ [extracellular space] => L-Malate [cytosol] + Na+ [cytosol]. Na+/malate symporter, no gene assigned.
- H2O [cytosol] + ATP [cytosol] + BET [extracellular space] => ADP [cytosol] + Phosphate [cytosol] + H+ [cytosol] + BET [cytosol]. Glycine betaine transport via ABC system (EC 3.A.1.12.-), no gene assigned.
- H+ [extracellular space] + Chorismate [extracellular space] => H+ [cytosol] + Chorismate [cytosol]. chorismate transport in/out via proton symport, no gene assigned.
- H+ [extracellular space] + L-Homoserine [extracellular space] => H+ [cytosol] + L-Homoserine [cytosol]. L-Homoserine transport in via proton symport, no gene assigned.
- H+ [extracellular space] + Mg [extracellular space] + Isocitrate [extracellular space] => H+ [cytosol] + Mg [cytosol] + Isocitrate [cytosol]. isocitrate transport in via Mg complex, no gene assigned.
- H2O [cytosol] + ATP [cytosol] + Mn2+ [extracellular space] => ADP [cytosol] + Phosphate [cytosol] + Mn2+ [cytosol] + H+ [cytosol]. ABC-type manganese permease complex (EC 3.6.3.35), no gene assigned.
- H+ [extracellular space] + Folate [extracellular space] => H+ [cytosol] + Folate [cytosol]. folate transport via proton simport, no gene assigned.
- H2O [cytosol] + ATP [cytosol] + Thiamin [extracellular space] => ADP [cytosol] + Phosphate [cytosol] + H+ [cytosol] + Thiamin [cytosol]. thiamine transport via ABC system (EC 7.6.2.p), no gene assigned.
- H2O [cytosol] + ATP [cytosol] + Cu2+ [extracellular space] => ADP [cytosol] + Phosphate [cytosol] + Cu2+ [cytosol] + H+ [cytosol]. Copper transport via ABC system, encoded by bin47.fa_assembly.RAST.CDS.697.
- H2O [cytosol] + ATP [cytosol] + Cu2+ [cytosol] => ADP [cytosol] + Phosphate [cytosol] + Cu2+ [extracellular space] + H+ [cytosol]. Copper-transporting ATPase (EC 3.6.3.4, 3.6.3.-), encoded by bin47.fa_assembly.RAST.CDS.697.
- H+ [extracellular space] + D-Lactate [extracellular space] <=> H+ [cytosol] + D-Lactate [cytosol]. D-lactate transport via proton symport (periplasm), no gene assigned.
- Na+ [cytosol] + H+ [extracellular space] + L-Malate [extracellular space] + D-Lactate [cytosol] => Na+ [extracellular space] + H+ [cytosol] + L-Malate [cytosol] + D-Lactate [extracellular space]. Na+ lactate / malate H+ antiporter, no gene assigned.

Subsystem: Transport